One subsystem of Psychrobacter_sp__S40_bc35__testmultiplegenomes_RAST_fbamodel_SEED_model (TheMEMOLab/SalmonMicrobialGenomeAtlas_SMGA), a genome-scale metabolic model of Psychrobacter sp.: 8 reactions and 8 genes.
The model file names no subsystems; reactions are grouped by the subsystem or pathway that their identifiers have in BiGG, VMH, KEGG or MetaCyc, so a group may be only a fragment of its pathway.

1. pyridoxine 5'-phosphate synthase, EC 2.6.99.2
   1-deoxy-D-xylulose5-phosphate + 3-Amino-2-oxopropyl phosphate -> 2 H2O + Phosphate + H+ + Pyridoxine phosphate  (cytosol_0)
   Genes: Psychrobacter_sp._S40_bc35__testmultiplegenomes.RAST.CDS.1301

2. Pyridoxine 5-phosphate:oxygen oxidoreductase (deaminating), EC 1.4.3.5
   O2 + Pyridoxine phosphate -> Pyridoxal phosphate + H2O2  (cytosol_0)
   Genes: Psychrobacter_sp._S40_bc35__testmultiplegenomes.RAST.CDS.2322

3. Pyridoxamine-5'-phosphate:oxygen oxidoreductase (deaminating), EC 1.4.3.5
   H2O + O2 + Pyridoxamine phosphate -> NH3 + Pyridoxal phosphate + H2O2  (cytosol_0)
   Genes: Psychrobacter_sp._S40_bc35__testmultiplegenomes.RAST.CDS.2322

4. NAD-dependent threonine 4-phosphate dehydrogenase, EC 1.1.1.262
   NAD + 4-(Phosphonooxy)-threonine <-> NADH + H+ + 2-Amino-3-oxo-4-phosphonooxybutyrate  (cytosol_0)
   Genes: Psychrobacter_sp._S40_bc35__testmultiplegenomes.RAST.CDS.2424

5. 4-phospho-D-erythronate:NAD+ 2-oxidoreductase, EC 1.1.1.290
   NAD + 4-Phosphoerythronate <-> NADH + H+ + 2-Oxo-3-hydroxy-4-phosphobutanoate  (cytosol_0)
   Genes: Psychrobacter_sp._S40_bc35__testmultiplegenomes.RAST.CDS.1413 or Psychrobacter_sp._S40_bc35__testmultiplegenomes.RAST.CDS.1412

6. O-Phospho-4-hydroxy-L-threonine:2-oxoglutarate aminotransferase, EC 2.6.1.52
   2-Oxoglutarate + 4-(Phosphonooxy)-threonine <-> L-Glutamate + 2-Oxo-3-hydroxy-4-phosphobutanoate  (cytosol_0)
   Genes: Psychrobacter_sp._S40_bc35__testmultiplegenomes.RAST.CDS.2458 or Psychrobacter_sp._S40_bc35__testmultiplegenomes.RAST.CDS.2457

7. O-Phospho-4-hydroxy-L-threonine phospho-lyase (adding water), EC 4.2.3.1
   H2O + 4-(Phosphonooxy)-threonine -> Phosphate + 4-Hydroxy-L-threonine  (cytosol_0)
   Genes: Psychrobacter_sp._S40_bc35__testmultiplegenomes.RAST.CDS.972

8. ATP:pyridoxal 5'-phosphotransferase, EC 2.7.1.35
   ATP + Pyridoxal -> Pyridoxal phosphate + H+ + ADP  (cytosol_0)
   Genes: unknown gene

Subsystem: Vitamin B6 metabolism